One subsystem of output_orthofinder_from_sf301 (PaulineGHG/aucomana), a genome-scale metabolic model of an organism or community that the file does not name: 3 reactions and 3 genes.

1. chorismate mutase-P and prephenate dehydratase
   chorismate <-> prephenate  (cytosol)
   Genes: (EcHS_A2757) or (EcHS_A2756)

2. chorismate mutase-P and prephenate dehydratase
   H+ + prephenate <-> 3-phenyl-2-oxopropanoate + H2O + CO2  (cytosol)
   Genes: EcHS_A2756

3. aspartate aminotransferase
   L-phenylalanine + 2-oxoglutarate <-> 3-phenyl-2-oxopropanoate + L-glutamate  (cytosol)
   Genes: EcHS_A1036

Genes: EcHS_A2757, EcHS_A2756, EcHS_A1036

Subsystem: L-phenylalanine biosynthesis I